Cardiolipin Biosynthesis CL(18:2(9Z,12Z)/18:0/18:2(9Z,12Z)/20:3(11Z,14Z,17Z)) (PW300676)

Organism: Mus musculus
Category: Metabolic
Propagated by homology from PW218968

Summary
Cardiolipin (CL) is an important component of the inner mitochondrial membrane where it constitutes about 20% of the total lipid composition. It is essential for the optimal function of numerous enzymes that are involved in mitochondrial energy metabolism (Wikipedia). Cardiolipin biosynthesis occurs mainly in the mitochondria, but there also exists an alternative synthesis route for CDP-diacylglycerol that takes place in the endoplasmic reticulum. This second route may supplement this pathway. All membrane-localized enzymes are coloured dark green in the image. First, dihydroxyacetone phosphate (or glycerone phosphate) from glycolysis is used by the cytosolic enzyme glycerol-3-phosphate dehydrogenase [NAD(+)] to synthesize sn-glycerol 3-phosphate. Second, the mitochondrial outer membrane enzyme glycerol-3-phosphate acyltransferase esterifies an acyl-group to the sn-1 position of sn-glycerol 3-phosphate to form 1-acyl-sn-glycerol 3-phosphate (lysophosphatidic acid or LPA). Third, the enzyme 1-acyl-sn-glycerol-3-phosphate acyltransferase converts LPA into phosphatidic acid (PA or 1,2-diacyl-sn-glycerol 3-phosphate) by esterifying an acyl-group to the sn-2 position of the glycerol backbone. PA is then transferred to the inner mitochondrial membrane to continue cardiolipin synthesis. Fourth, magnesium-dependent phosphatidate cytidylyltransferase catalyzes the conversion of PA into CDP-diacylglycerol. Fifth, CDP-diacylglycerol--glycerol-3-phosphate 3-phosphatidyltransferase synthesizes phosphatidylglycerophosphate (PGP). Sixth, phosphatidylglycerophosphatase and protein-tyrosine phosphatase dephosphorylates PGP to form phosphatidylglycerol (PG). Last, cardiolipin synthase catalyzes the synthesis of cardiolipin by transferring a phosphatidyl group from a second CDP-diacylglycerol to PG. It requires a divalent metal cation cofactor.

Reactions among these elements
1. Dihydroxyacetone phosphate + NADH => Glycerol 3-phosphate + NAD; catalyst: Glycerol-3-phosphate dehydrogenase [NAD(+)], cytoplasmic (Gpd1)
2. Linoleoyl-CoA + Glycerol 3-phosphate => Coenzyme A + LysoPA(18:2(9Z,12Z)/0:0); catalyst: Glycerol-3-phosphate acyltransferase (Gpam), glycerol-3-phosphate acyltransferase
3. LysoPA(18:2(9Z,12Z)/0:0) + Stearoyl-CoA => PA(18:2(9Z,12Z)/18:0) + Coenzyme A; catalyst: 1-Acyl-sn-glycerol-3-phosphate acyltransferase epsilon (Agpat5)
4. Cytidine triphosphate + PA(18:2(9Z,12Z)/18:0) => Pyrophosphate + CDP-DG(18:2(9Z,12Z)/18:0); catalyst: Phosphatidate cytidylyltransferase 2 (Cds2)
5. CDP-DG(18:2(9Z,12Z)/18:0) + Glycerol 3-phosphate => PGP(18:2(9Z,12Z)/18:0) + Cytidine monophosphate; catalyst: CDP-diacylglycerol--glycerol-3-phosphate 3-phosphatidyltransferase, mitochondrial (Pgs1)

Proteins
Glycerol-3-phosphate dehydrogenase [NAD(+)], cytoplasmic (Gpd1, P13707); Glycerol-3-phosphate dehydrogenase [NAD(+)], cytoplasmic (Gpd1, Q5DTS5); 1-Acyl-sn-glycerol-3-phosphate acyltransferase epsilon (Agpat5, Q9D1E8); 1-acyl-sn-glycerol-3-phosphate acyltransferase epsilon (Agpat5, Q8CGN6); Phosphatidate cytidylyltransferase 2 (Cds2, Q99L43); Phosphatidate cytidylyltransferase 2 (Cds2, Q6NSU1); CDP-diacylglycerol--glycerol-3-phosphate 3-phosphatidyltransferase, mitochondrial (Pgs1, Q8BHF7); CDP-diacylglycerol--glycerol-3-phosphate 3-phosphatidyltransferase, mitochondrial (Pgs1, Q8R4R7); Phosphatidylglycerophosphatase and protein-tyrosine phosphatase 1 (Ptpmt1, Q66GT5); Phosphatidylglycerophosphatase and protein-tyrosine phosphatase 1 (Ptpmt1, Q9D622); Glycerol-3-phosphate acyltransferase; Cardiolipin synthase

Genes in the diagram
Gpam, Crls1

Metabolites
CDP-DG(18:2(9Z,12Z)/18:0); Coenzyme A; Cytidine monophosphate; Cytidine triphosphate; Dihydroxyacetone phosphate; Glycerol 3-phosphate; Hydrogen Ion; Linoleoyl-CoA; LysoPA(18:2(9Z,12Z)/0:0); NAD; NADH; PA(18:2(9Z,12Z)/18:0); PG(16:0/16:0); PGP(18:2(9Z,12Z)/18:0); Phosphate; Pyrophosphate; Stearoyl-CoA; Water